Bacterial secretion system - Bifidobacterium adolescentis 22L
KEGG pathway badl03070
Organism: Bifidobacterium adolescentis 22L (Prokaryotes > Bacteria > Actinomycetota > Bifidobacterium)
The steps and any description are KEGG's general ones. This genome's genes are matched to them by orthology.
Class: Environmental Information Processing > Membrane transport

Gram-negative bacteria secrete a wide range of proteins whose functions include biogenesis of organelles, such as pilli and flagella, nutrient acquisition, virulence, and efflux of drugs and other toxins. Six distinct secretion systems have been shown to mediate protein export through the inner and outer membranes of Gram-negative bacteria. These pathways are highly conserved throughout the Gram-negative bacterial species. In Gram-positive bacteria, secreted proteins are commonly translocated across the single membrane by the Sec pathway or the two-arginine (Tat) pathway.

Genes:
BADO_0254: preprotein translocase subunit SecE [K03073]
BADO_0886: preprotein translocase subunit SecG [K03075]
BADO_0348: preprotein translocase subunit SecY [K03076]
BADO_0855: translocase subunit YajC [K03210]
BADO_1742: membrane protein oxaA [K03217]
BADO_1072: preprotein translocase SecA subunit [K03070; EC 7.4.2.8]
BADO_0122: FtsY signal recognition particle [K03110]
BADO_0219: signal recognition particle protein [K03106; EC 3.6.5.4]
